A KEGG organism pathway
Organism: Brucella canis Oliveri (Prokaryotes > Bacteria > Alphaproteobacteria > Brucella)
The steps and any description are KEGG's general ones. This genome's genes are matched to them by orthology.

## Reactions
  Ubiquinone + NADH + H+ => Ubiquinol + NAD+. Ubiquinone + NADH + H+ + 4 H+ <=> Ubiquinol + NAD+ + 4 H+ (R11945, EC 7.1.1.2). Catalysed by NADH-quinone oxidoreductase subunit A: nuoA (BCOUA_I0802); NADH-quinone oxidoreductase subunit B: nuoB (BCOUA_I0803); NADH-quinone oxidoreductase subunit C: nuoC (BCOUA_I0804).

Name of this pathway: Oxidative phosphorylation - Brucella canis Oliveri
KEGG pathway bol00190
Class: Metabolism > Energy metabolism

## Modules complete in this genome
  Cytochrome c oxidase, cbb3-type (M00156)
  Cytochrome bd ubiquinol oxidase (M00153)
  NADH:quinone oxidoreductase, prokaryotes (M00144)
  Succinate dehydrogenase, prokaryotes (M00149)
  Cytochrome bc1 complex respiratory unit (M00151)
  Cytochrome c oxidase, prokaryotes (M00155)
  Cytochrome o ubiquinol oxidase (M00417)
  F-type ATPase, prokaryotes and chloroplasts (M00157)
